One subsystem of SRR9206021.asm1 (Gibbons-Lab/2021_microbiome_course_data), a genome-scale metabolic model of an organism or community that the file does not name: 35 reactions and 17 genes.
The model file names no subsystems; reactions are grouped by the subsystem or pathway that their identifiers have in BiGG, VMH, KEGG or MetaCyc, so a group may be only a fragment of its pathway.

1. D-alanine-D-alanine dipeptidase, EC 3.4.13.22
   D-Alanyl-D-alanine + H2O → 2 D-Alanine  (cytosol)
   Genes: k141_127_78

2. L-alanyl-gamma-glutamate epimerase, EC 5.1.1.20
   L-alanine-D-glutamate ⇌ L-alanine-L-glutamate  (cytosol)

3. L-alanyl-gamma-L-glutamate peptidase, EC 3.4.13.18
   L-alanine-L-glutamate + H2O → L-Alanine + L-Glutamate  (cytosol)
   Genes: k141_101_244 or k141_46_41

4. Murein D,D-endopeptidase (murein3px4p) (periplasm)
   H2O + Two disacharide linked murein units, tripeptide crosslinked tetrapeptide (A2pm->D-ala) (middle of chain) → Two linked disacharide tetrapeptide and tripeptide murein units (uncrosslinked, middle of chain)  (periplasm)
   Genes: k141_42_25 or k141_46_8 or k141_5_137

5. Murein lytic transglycosylase (murein4p3p) (periplasm)
   Two linked disacharide tetrapeptide and tripeptide murein units (uncrosslinked, middle of chain) → N-Acetyl-D-glucosamine(anhydrous)N-Acetylmuramyl-tripeptide + N-Acetyl-D-glucosamine(anhydrous)N-Acetylmuramyl-tetrapeptide  (periplasm)
   Genes: k141_103_40 or k141_46_11 or k141_76_60

6. N-Acetyl-D-glucosamine(anhydrous)N-Acetylmuramyl-tripeptide amidase (periplasm)
   N-Acetyl-D-glucosamine(anhydrous)N-Acetylmuramyl-tripeptide + H2O → L-alanine-D-glutamate-meso-2,6-diaminoheptanedioate + N-Acetyl-D-glucosamine(anhydrous)N-Acetylmuramic acid  (periplasm)
   Genes: k141_37_205

7. GlcNAc-anhMurNAc transport in via proton symport (periplasm)
   N-Acetyl-D-glucosamine(anhydrous)N-Acetylmuramic acid [periplasm] + H+ [periplasm] → N-Acetyl-D-glucosamine(anhydrous)N-Acetylmuramic acid [cytosol] + H+ [cytosol]
   Genes: k141_127_5

8. N-Acetyl-D-glucosamine(anhydrous)N-Acetylmuramyl beta -1,4-N-acetylglucosaminidase
   N-Acetyl-D-glucosamine(anhydrous)N-Acetylmuramic acid + H2O → N-Acetyl-D-glucosamine + 1,6-anhydrous-N-Acetylmuramate  (cytosol)
   Genes: k141_125_164

9. N-acetylglucosamine kinase, EC 2.7.1.59
   N-Acetyl-D-glucosamine + ATP → N-Acetyl-D-glucosamine 6-phosphate + ADP + H+  (cytosol)
   Genes: k141_67_19

10. 1,6-anhydrous-N-Acetylmuramate kinase
   1,6-anhydrous-N-Acetylmuramate + ATP + H2O → N-acetylmuramate 6-phosphate + ADP + H+  (cytosol)

11. GlcNAc-anhMurNAc tripeptide transport in via proton symport (periplasm)
   N-Acetyl-D-glucosamine(anhydrous)N-Acetylmuramyl-tripeptide [periplasm] + H+ [periplasm] → N-Acetyl-D-glucosamine(anhydrous)N-Acetylmuramyl-tripeptide [cytosol] + H+ [cytosol]
   Genes: k141_127_5

12. N-Acetyl-D-glucosamine(anhydrous)N-Acetylmuramyl-tripeptide amidase
   N-Acetyl-D-glucosamine(anhydrous)N-Acetylmuramyl-tripeptide + H2O → L-alanine-D-glutamate-meso-2,6-diaminoheptanedioate + N-Acetyl-D-glucosamine(anhydrous)N-Acetylmuramic acid  (cytosol)
   Genes: k141_37_205

13. UDP-N-acetylmuramate:L-alanyl-gamma-D-glutamyl-meso-diaminopimelate ligase
   L-alanine-D-glutamate-meso-2,6-diaminoheptanedioate + ATP + UDP-N-acetylmuramate → ADP + H+ + Phosphate + UDP-N-acetylmuramoyl-L-alanyl-D-gamma-glutamyl-meso-2,6-diaminopimelate  (cytosol)
   Genes: k141_125_56

14. N-Acetyl-D-glucosamine(anhydrous)N-Acetylmuramyl-tripeptide beta -1,4-N-acetylglucosaminidase
   N-Acetyl-D-glucosamine(anhydrous)N-Acetylmuramyl-tripeptide + H2O → N-Acetyl-D-glucosamine + 1,6-anhydrous-N-Acetylmuramyl-tripeptide  (cytosol)
   Genes: k141_125_164

15. Anhydrous-N-Acetylmuramyl-tripeptide amidase
   1,6-anhydrous-N-Acetylmuramyl-tripeptide + H2O → L-alanine-D-glutamate-meso-2,6-diaminoheptanedioate + 1,6-anhydrous-N-Acetylmuramate  (cytosol)
   Genes: k141_37_205

16. N-Acetyl-D-glucosamine(anhydrous)N-Acetylmuramyl-tetrapeptide amidase (periplasm)
   N-Acetyl-D-glucosamine(anhydrous)N-Acetylmuramyl-tetrapeptide + H2O → L-alanine-D-glutamate-meso-2,6-diaminoheptanedioate-D-alanine + N-Acetyl-D-glucosamine(anhydrous)N-Acetylmuramic acid  (periplasm)
   Genes: k141_37_205

17. Tetrapeptide L,D-carboxypeptidase (periplasm)
   L-alanine-D-glutamate-meso-2,6-diaminoheptanedioate-D-alanine + H2O → L-alanine-D-glutamate-meso-2,6-diaminoheptanedioate + D-Alanine  (periplasm)
   Genes: k141_5_137

18. N-Acetyl-D-glucosamine(anhydrous)N-Acetylmuramyl-tetrapeptide L,D-carboxypeptidase (periplasmic)
   N-Acetyl-D-glucosamine(anhydrous)N-Acetylmuramyl-tetrapeptide + H2O → D-Alanine + N-Acetyl-D-glucosamine(anhydrous)N-Acetylmuramyl-tripeptide  (periplasm)
   Genes: k141_5_137

19. GlcNAc-anhMurNAc tetrapeptide transport in via proton symport (periplasm)
   N-Acetyl-D-glucosamine(anhydrous)N-Acetylmuramyl-tetrapeptide [periplasm] + H+ [periplasm] → N-Acetyl-D-glucosamine(anhydrous)N-Acetylmuramyl-tetrapeptide [cytosol] + H+ [cytosol]
   Genes: k141_127_5

20. N-Acetyl-D-glucosamine(anhydrous)N-Acetylmuramyl-tetrapeptide amidase
   N-Acetyl-D-glucosamine(anhydrous)N-Acetylmuramyl-tetrapeptide + H2O → L-alanine-D-glutamate-meso-2,6-diaminoheptanedioate-D-alanine + N-Acetyl-D-glucosamine(anhydrous)N-Acetylmuramic acid  (cytosol)
   Genes: k141_37_205

21. Tetrapeptide L,D-carboxypeptidase
   L-alanine-D-glutamate-meso-2,6-diaminoheptanedioate-D-alanine + H2O → L-alanine-D-glutamate-meso-2,6-diaminoheptanedioate + D-Alanine  (cytosol)
   Genes: k141_45_55

22. UDP-N-acetylmuramate:L-alanyl-gamma-D-glutamyl-meso-diaminopimelate-D-alanine ligase
   L-alanine-D-glutamate-meso-2,6-diaminoheptanedioate-D-alanine + ATP + UDP-N-acetylmuramate → ADP + H+ + Phosphate + UDP-N-acetylmuramoyl-L-alanyl-D-gamma-glutamyl-meso-2,6-diaminopimelate-D-alanine  (cytosol)
   Genes: k141_125_56

23. UDP-N-acetylmuramoyl-L-alanyl-D-gamma-glutamyl-meso-2,6-diaminopimelate-D-alanine L,D-carboxypeptidase
   H2O + UDP-N-acetylmuramoyl-L-alanyl-D-gamma-glutamyl-meso-2,6-diaminopimelate-D-alanine → D-Alanine + UDP-N-acetylmuramoyl-L-alanyl-D-gamma-glutamyl-meso-2,6-diaminopimelate  (cytosol)
   Genes: k141_45_55

24. N-Acetyl-D-glucosamine(anhydrous)N-Acetylmuramyl-tetrapeptide L,D-carboxypeptidase
   N-Acetyl-D-glucosamine(anhydrous)N-Acetylmuramyl-tetrapeptide + H2O → D-Alanine + N-Acetyl-D-glucosamine(anhydrous)N-Acetylmuramyl-tripeptide  (cytosol)
   Genes: k141_45_55

25. N-Acetyl-D-glucosamine(anhydrous)N-Acetylmuramyl-tetrapeptide beta -1,4-N-acetylglucosaminidase
   N-Acetyl-D-glucosamine(anhydrous)N-Acetylmuramyl-tetrapeptide + H2O → N-Acetyl-D-glucosamine + 1,6-anhydrous-N-Acetylmuramyl-tetrapeptide  (cytosol)
   Genes: k141_125_164

26. Anhydrous-N-Acetylmuramyl-tetrapeptide amidase
   1,6-anhydrous-N-Acetylmuramyl-tetrapeptide + H2O → L-alanine-D-glutamate-meso-2,6-diaminoheptanedioate-D-alanine + 1,6-anhydrous-N-Acetylmuramate  (cytosol)
   Genes: k141_37_205

27. Anhydrous-N-Acetylmuramyl-tetrapeptide L,D-carboxypeptidase
   1,6-anhydrous-N-Acetylmuramyl-tetrapeptide + H2O → D-Alanine + 1,6-anhydrous-N-Acetylmuramyl-tripeptide  (cytosol)
   Genes: k141_45_55

28. Murein D,D-endopeptidase (murein5px4p) (periplasm)
   H2O + Two disacharide linked murein units, pentapeptide crosslinked tetrapeptide (A2pm->D-ala) (middle of chain) → Two linked disacharide pentapeptide and tetrapeptide murein units (uncrosslinked, middle of chain)  (periplasm)
   Genes: k141_42_25 or k141_46_8 or k141_5_137

29. Murein D,D-endopeptidase (murein4px4px4p) (periplasm)
   H2O + Three disacharide linked murein units (tetrapeptide crosslinked tetrapeptide (A2pm->D-ala) & tetrapeptide corsslinked tetrapeptide (A2pm->D-ala)) (middle of chain) → Three disacharide linked murein units (tetrapeptide crosslinked tetrapeptide (A2pm->D-ala), one uncrosslinked tetrapaptide) (middle of chain)  (periplasm)
   Genes: k141_42_25 or k141_46_8 or k141_5_137

30. Murein lytic transglycosylase (murein4px4p4p) (periplasm)
   Three disacharide linked murein units (tetrapeptide crosslinked tetrapeptide (A2pm->D-ala), one uncrosslinked tetrapaptide) (middle of chain) → N-Acetyl-D-glucosamine(anhydrous)N-Acetylmuramyl-tetrapeptide + Two disacharide linked murein units, tetrapeptide corsslinked tetrapeptide (A2pm->D-ala) (middle of chain)  (periplasm)
   Genes: k141_103_40 or k141_46_11 or k141_76_60

31. Murein D,D-endopeptidase (murein4px4p) (periplasm)
   H2O + Two disacharide linked murein units, tetrapeptide corsslinked tetrapeptide (A2pm->D-ala) (middle of chain) → Two linked disacharide tetrapeptide murein units (uncrosslinked, middle of chain)  (periplasm)
   Genes: k141_42_25 or k141_46_8 or k141_5_137

32. Murein lytic transglycosylase (murein4p4p) (periplasm)
   Two linked disacharide tetrapeptide murein units (uncrosslinked, middle of chain) → 2 N-Acetyl-D-glucosamine(anhydrous)N-Acetylmuramyl-tetrapeptide  (periplasm)
   Genes: k141_103_40 or k141_46_11 or k141_76_60

33. Murein L,D-endopeptidase (murein3px3p) (periplasm)
   H2O + Two disacharide linked murein units, tripeptide crosslinked tripeptide (A2pm->A2pm) (middle of chain) → Two linked disacharide tripeptide murein units (uncrosslinked, middle of chain)  (periplasm)
   Genes: k141_127_239 or k141_143_13 or k141_46_8

34. Murein lytic transglycosylase (murein3p3p) (periplasm)
   Two linked disacharide tripeptide murein units (uncrosslinked, middle of chain) → 2 N-Acetyl-D-glucosamine(anhydrous)N-Acetylmuramyl-tripeptide  (periplasm)
   Genes: k141_103_40 or k141_46_11 or k141_76_60

35. Murein L,D-endopeptidase (murein5px3p) (periplasm)
   H2O + Two disacharide linked murein units, pentapeptide corsslinked tripeptide (A2pm->A2pm) (middle of chain) → Two linked disacharide pentapeptide and tripeptide murein units (uncrosslinked, middle of chain)  (periplasm)
   Genes: k141_127_239 or k141_143_13 or k141_46_8

Subsystem: Murein Recycling